Path2Models BMID000000140514: Sulfur metabolism
Organism: Exiguobacterium sibiricum (strain DSM 17290 / JCM 13490 / 255-15)
2 reactions and 3 genes.
The model assigns no subsystems; reactions are grouped by the KEGG pathway of their KEGG reaction, so a group may be only a fragment of its pathway. Arrows are two-way because the pipeline did not curate directions.

- acetate + L-cysteine zwitterion ⇌ O-acetyl-L-serine zwitterion + hydrogen sulfide in the intracellular. O3-acetyl-L-serine:hydrogen-sulfide 2-amino-2-carboxyethyltransferase (EC 2.5.1.47, 2.5.1.49, 2.5.1.65, 4.2.99.8), encoded by cysK [Exig_0056] or EXIG_RS11950 [Exig_2344].
- CoA + O-acetyl-L-serine zwitterion ⇌ acetyl-CoA(4-) + L-serine in the intracellular. acetyl-CoA:L-serine O-acetyltransferase (EC 2.3.1.30), encoded by cysE [Exig_0074].